One subsystem of GCF_051065075.1 (pascalaldo/bigg_models_data), a genome-scale metabolic model of an organism or community that the file does not name: 10 reactions and 16 genes.
The model file names no subsystems; reactions are grouped by the subsystem or pathway that their identifiers have in BiGG, VMH, KEGG or MetaCyc, so a group may be only a fragment of its pathway.

1. Alanine glyoxylate aminotransferase  irreversible, EC 2.6.1.44
   L-Alanine + Glyoxylate ⇌ Glycine + Pyruvate  (cytosol)
   Genes: CLOINNGCF_051065075_02405

2. Glycine hydroxymethyltransferase, reversible, EC 2.1.2.1
   L-Serine + 5,6,7,8-Tetrahydrofolate ⇌ Glycine + H2O + 5,10-Methylenetetrahydrofolate  (cytosol)
   Genes: CLOINNGCF_051065075_06700

3. D-serine dehydrogenase
   Nicotinamide adenine dinucleotide phosphate + D-Serine ⇌ 2-Aminomalonate semialdehyde + H+ + Nicotinamide adenine dinucleotide phosphate - reduced  (cytosol)
   Genes: CLOINNGCF_051065075_17305

4. L-serine dehydrogenase, EC 1.1.1.276
   Nicotinamide adenine dinucleotide phosphate + L-Serine ⇌ 2-Aminomalonate semialdehyde + H+ + Nicotinamide adenine dinucleotide phosphate - reduced  (cytosol)
   Genes: CLOINNGCF_051065075_17305

5. Glycerate kinase, EC 2.7.1.165, 2.7.1.31
   ATP + (R)-Glycerate → D-Glycerate 2-phosphate + ADP + H+  (cytosol)
   Genes: CLOINNGCF_051065075_14795

6. Homoserine dehydrogenase  NADH   irreversible, EC 1.1.1.3
   L-Aspartate 4-semialdehyde + H+ + Nicotinamide adenine dinucleotide - reduced → L-Homoserine + Nicotinamide adenine dinucleotide  (cytosol)
   Genes: CLOINNGCF_051065075_14620

7. Phosphoglycerate dehydrogenase, EC 1.1.1.95
   3-Phospho-D-glycerate + Nicotinamide adenine dinucleotide → 3-Phosphohydroxypyruvate + H+ + Nicotinamide adenine dinucleotide - reduced  (cytosol)
   Genes: CLOINNGCF_051065075_05210 or CLOINNGCF_051065075_06905 or CLOINNGCF_051065075_07620 or CLOINNGCF_051065075_10060 or CLOINNGCF_051065075_18525 or CLOINNGCF_051065075_20930

8. Phosphoserine transaminase, EC 2.6.1.52
   3-Phosphohydroxypyruvate + L-Glutamate → 2-Oxoglutarate + O-Phospho-L-serine  (cytosol)
   Genes: CLOINNGCF_051065075_10065

9. Phosphoserine phosphatase (L-serine), EC 3.1.3.3
   H2O + O-Phospho-L-serine → Phosphate + L-Serine  (cytosol)
   Genes: CLOINNGCF_051065075_03390

10. L-serine deaminase, EC 4.3.1.15, 4.3.1.17, 4.3.1.19
   L-Serine → Ammonium + Pyruvate  (cytosol)
   Genes: CLOINNGCF_051065075_02560 or CLOINNGCF_051065075_13100 or CLOINNGCF_051065075_16365

Subsystem: Glycine and Serine Metabolism